1162717.3 (emmamglass/ProbioticsAndWomensHealth): Thiamine metabolism
Organism: Pseudostreptobacillus hongkongensis
4 reactions and 4 genes.
The model file names no subsystems; reactions are grouped by the subsystem or pathway that their identifiers have in BiGG, VMH, KEGG or MetaCyc, so a group may be only a fragment of its pathway.
The model names genes by KEGG entries, such as fhw:RN87_04455. These are probably homologs, not this organism's own genes.

- Glyceraldehyde3-phosphate + Pyruvate + H+ -> CO2 + 1-deoxy-D-xylulose5-phosphate in the cytosol. 1-Deoxy-D-Xylulose-5-Phosphate Synthase (EC 2.2.1.7), encoded by fhw:RN87_04455.
- Thiamine phosphate + H2O -> Thiamin + Phosphate + H+ in the cytosol. Rxnqt-4191.D (EC 3.1.3.-, 3.1.3.100, 3.1.3.2), encoded by psuu:Psuf_007680 or smf:Smon_1204.
- ATP + Thiamin <-> AMP + TPP + H+ in the cytosol. Thiamine Pyrophosphokinase (EC 2.7.6.2), encoded by smf:Smon_1253.
- TPP + H2O <-> Phosphate + H+ + Thiamine phosphate in the cytosol. Thiamin Diphosphate Phosphohydrolase (EC 3.6.1.15), encoded by psuu:Psuf_007680 or smf:Smon_1204.

Genes: fhw:RN87_04455, psuu:Psuf_007680, smf:Smon_1204, smf:Smon_1253